Pentose phosphate pathway in an organism or community that the file does not name
Subsystem of SRR9206021.asm1 (Gibbons-Lab/2021_microbiome_course_data), a genome-scale metabolic model of an organism or community that the file does not name. It holds 15 reactions and 18 genes.
The model file names no subsystems; reactions are grouped by the subsystem or pathway that their identifiers have in BiGG, VMH, KEGG or MetaCyc, so a group may be only a fragment of its pathway.

reaction | equation | compartment | EC | gene rule | PMID
Glucose 6-phosphate dehydrogenase | D-Glucose 6-phosphate + Nicotinamide adenine dinucleotide phosphate ⇌ 6-phospho-D-glucono-1,5-lactone + H+ + Nicotinamide adenine dinucleotide phosphate - reduced | cytosol | 1.1.1.363, 1.1.1.49 | k141_162_76 | -
6-phosphogluconolactonase | 6-phospho-D-glucono-1,5-lactone + H2O → 6-Phospho-D-gluconate + H+ | cytosol | 3.1.1.31 | k141_103_101 or k141_162_76 or k141_162_77 or k141_34_52 | -
6-phosphogluconate dehydratase | 6-Phospho-D-gluconate → 2-Dehydro-3-deoxy-D-gluconate 6-phosphate + H2O | cytosol | 4.2.1.12 | k141_136_17 | -
2-dehydro-3-deoxy-phosphogluconate aldolase | 2-Dehydro-3-deoxy-D-gluconate 6-phosphate → Glyceraldehyde 3-phosphate + Pyruvate | cytosol | 4.1.2.14, 4.1.2.55 | k141_86_52 | -
Transaldolase | Glyceraldehyde 3-phosphate + Sedoheptulose 7-phosphate ⇌ D-Erythrose 4-phosphate + D-Fructose 6-phosphate | cytosol | 2.2.1.2 | k141_157_52 | -
Sedoheptulose 1,7-bisphosphate D-glyceraldehyde-3-phosphate-lyase | Sedoheptulose 1,7-bisphosphate ⇌ Dihydroxyacetone phosphate + D-Erythrose 4-phosphate | cytosol | 4.1.2.13 | k141_141_11 | -
Transketolase | D-Erythrose 4-phosphate + D-Xylulose 5-phosphate ⇌ D-Fructose 6-phosphate + Glyceraldehyde 3-phosphate | cytosol | 2.2.1.1 | k141_38_85 | -
Transketolase | Alpha-D-Ribose 5-phosphate + D-Xylulose 5-phosphate ⇌ Glyceraldehyde 3-phosphate + Sedoheptulose 7-phosphate | cytosol | 2.2.1.1 | k141_38_85 | -
Phosphofructokinase (s7p) | ATP + Sedoheptulose 7-phosphate → ADP + H+ + Sedoheptulose 1,7-bisphosphate | cytosol | 2.7.1.11 | k141_138_1 or k141_37_80 or k141_82_23 | -
Sedoheptulose-bisphosphatase | H2O + Sedoheptulose 1,7-bisphosphate → Phosphate + Sedoheptulose 7-phosphate | cytosol | 3.1.3.11, 3.1.3.37 | k141_162_68 | -
Phosphogluconate dehydrogenase | 6-Phospho-D-gluconate + Nicotinamide adenine dinucleotide phosphate → CO2 + Nicotinamide adenine dinucleotide phosphate - reduced + D-Ribulose 5-phosphate | cytosol | 1.1.1.351, 1.1.1.44 | k141_162_75 | -
Ribulose 5-phosphate 3-epimerase | D-Ribulose 5-phosphate ⇌ D-Xylulose 5-phosphate | cytosol | 5.1.3.1 | k141_109_40 | -
Ribose-5-phosphate isomerase | Alpha-D-Ribose 5-phosphate ⇌ D-Ribulose 5-phosphate | cytosol | 5.3.1.6 | k141_138_34 or k141_38_86 | -
Glucose 6 phosphate isomerase | D-Glucose 6-phosphate ⇌ Beta D glucose 6 phosphate | cytosol | 5.1.3.15, 5.3.1.9 | k141_136_75 | -
Beta-D-Glucose-6-phosphate NADP+ 1-oxoreductase | Beta D glucose 6 phosphate + Nicotinamide adenine dinucleotide phosphate → 6-phospho-D-glucono-1,5-lactone + H+ + Nicotinamide adenine dinucleotide phosphate - reduced | cytosol | 1.1.1.363, 1.1.1.49 | k141_162_76 | -